Alanine and Aspartate Metabolism in Salmonella enterica subsp. enterica serovar Typhimurium str. LT2
Subsystem of STM_v1_0 (opencobra/m_model_collection), a genome-scale metabolic model of Salmonella enterica subsp. enterica serovar Typhimurium str. LT2. It holds 9 reactions and 11 genes.
The model file names no subsystems; reactions are grouped by the subsystem or pathway that their identifiers have in BiGG, VMH, KEGG or MetaCyc, so a group may be only a fragment of its pathway.

1. alanine racemase (ALAR), EC 5.1.1.1
   L-Alanine <-> D-Alanine  (cytosol)
   Genes: alr [STM4247] or dadX [STM1802]

2. D Amino acid dehydrogenase (DAAD), EC 1.4.99.1
   H2O + D-Alanine + Flavin-adenine-dinucleotide-oxidized -> Pyruvate + Flavin-adenine-dinucleotide-reduced + Ammonium  (cytosol)
   Genes: dadA [STM1803]

3. L alanine transaminase (ALATA_L), EC 2.6.1.2
   L-Alanine + 2-Oxoglutarate <-> L-Glutamate + Pyruvate  (cytosol)

4. aspartate transaminase (ASPTA), EC 2.6.1.1
   2-Oxoglutarate + L-Aspartate <-> L-Glutamate + Oxaloacetate  (cytosol)
   Genes: aspC [STM0998]

5. L asparaginase (ASNNpp), EC 3.5.1.1, 3.5.1.38, 3.5.5.4
   H2O + L-Asparagine -> Ammonium + L-Aspartate  (periplasm)
   Genes: ansB [STM3106]

6. L asparaginase (ASNN), EC 3.5.1.1, 3.5.1.38, 3.5.5.4
   H2O + L-Asparagine -> L-Aspartate + Ammonium  (cytosol)
   Genes: ansA [STM1294] or ybiK [STM0847] or STM3598

7. asparagine synthase glutamine hydrolysing (ASNS1), EC 6.3.5.4
   H2O + L-Glutamine + ATP + L-Aspartate -> L-Asparagine + Diphosphate + AMP + H + L-Glutamate  (cytosol)
   Genes: asnB [STM0680]

8. asparagine synthetase (ASNS2), EC 6.3.1.1, 6.3.5.4
   ATP + L-Aspartate + Ammonium -> L-Asparagine + Diphosphate + H + AMP  (cytosol)
   Genes: asnA [STM3877]

9. L aspartase (ASPT), EC 4.3.1.1
   L-Aspartate -> Fumarate + Ammonium  (cytosol)
   Genes: aspA [STM4326]